Porphyrin metabolism rn01100 Metabolic pathways rn01110 Biosynthesis of secondary metabolites rn01240 Biosynthesis of cofactors MODULE M00121 Heme biosynthesis, plants and bacteria, glutamate => heme M00868 Heme biosynthesis, animals and fungi, glycine => heme M00926 Heme biosynthesis, bacteria, glutamyl-tRNA => coproporphyrin III => heme in an organism or community that the file does not name
Subsystem of model_with_databases_subs (diCenzo-Lab/011_2023_Soybean_FBA), a genome-scale metabolic model of an organism or community that the file does not name. It holds 3 reactions and 9 genes.

1. Leave R UROGENDECARBOX-RXN p
   4 Leave_PROTON + Leave_UROPORPHYRINOGEN-III => 4 Leave_CARBON-DIOXIDE + Leave COPROPORPHYRINOGEN III  (compartment p)
   Genes: Leave_GN7V-57544 or Leave_GN7V-43289 or Leave_GN7V-54253 or Leave_GN7V-54443

2. Root R UROGENDECARBOX-RXN p
   4 Root_PROTON + Root_UROPORPHYRINOGEN-III => 4 Root_CARBON-DIOXIDE + Root COPROPORPHYRINOGEN III  (compartment p)
   Genes: Root_GN7V-57544 or Root_GN7V-43289 or Root_GN7V-54253 or Root_GN7V-54443

3. Bacteroid_UPPDC1
   4 Bacteroid_h + Bacteroid_uppg3 => 4 Bacteroid_co2 + Bacteroid_cpppg3  (cytosol)
   Genes: Bacteroid_bll2399